Pentose and glucuronate interconversions in Escherichia coli EC1866
Subsystem of AGORA2 Escherichia coli EC1866, a genome-scale metabolic model of Escherichia coli EC1866, version 2.01. It holds 27 reactions and 44 genes.

- D-ribulose 5-phosphate(2-) <-> D-Arabinose 5-phosphate in the cytosol. arabinose-5-phosphate isomerase (EC 5.3.1.13), encoded by ECEC1866_RS07330 or ECEC1866_RS09125.
- L-arabinitol + NAD+ <-> L-arabinose + H+ + NADH in the cytosol. L-Arabitol:NAD+ 1-oxidoreductase, encoded by WP_001186359.1.
- L-arabinitol + NADP+ <-> L-arabinose + H+ + NADPH in the cytosol. L-arabinitol:NADP oxidoreductase (EC 1.1.1.21), encoded by WP_001186359.1.
- L-arabinose <-> L-Ribulose in the cytosol. L-arabinose isomerase (EC 5.3.1.4), encoded by (WP_000151715.1 or ECEC1866_RS01060) or (ECEC1866_RS13740 or ECEC1866_RS16405 or WP_001170658.1 or ECEC1866_RS13830).
- D-Altronate -> 2-Dehydro-3-deoxy-D-gluconate + H2O in the cytosol. altronate hydrolase (EC 4.2.1.7), encoded by WP_001199352.1 or ECEC1866_RS07845.
- 2-Dehydro-3-deoxy-D-gluconate + ATP -> 2-Dehydro-3-deoxy-D-gluconate 6-phosphate + ADP + H+ in the cytosol. 2-dehydro-3-deoxygluconokinase (EC 2.7.1.178, 2.7.1.45), encoded by ECEC1866_RS05725.
- 2-Dehydro-3-deoxy-D-gluconate + NAD+ <-> 2,5-Diketo-3-deoxy-D-gluconate + H+ + NADH in the cytosol. 2-deoxy-D-gluconate 3-dehydrogenase, encoded by ECEC1866_RS09130 or WP_000603526.1.
- 2-Deoxy-D-gluconate + NAD+ <-> 3-Dehydro-2-deoxy-D-gluconate + H+ + NADH in the cytosol. 2-deoxy-D-gluconate 3-dehydrogenase, encoded by WP_000603526.1 or ECEC1866_RS09130.
- D-ribose <-> D-ribulose in the cytosol. D ribose aldose ketose isomerase, encoded by ECEC1866_RS18055.
- L-Galactono-1,4-lactone + O2 <-> L-ascorbate + Hydrogen peroxide + H+ in the cytosol. L-Galactono-1,4-lactone:oxygen 3-oxidoreductase, encoded by WP_000853959.1.
- gamma-D-Galactonolactone + H2O <-> D-Galactonate + H+ in the cytosol. D-Galactono-1,4-lactone hydroxyacylhydrolase, encoded by WP_000635546.1.
- ATP + D-Galacturonate <-> ADP + D-Galacturonate 1-phosphate in the cytosol. ATP:D-galacturonate 1-phosphotransferase, encoded by WP_001295424.1.
- D-glucuronate <-> D-Fructuronate in the cytosol. glucuronate isomerase (D-glucuronate) (EC 5.3.1.12), encoded by ECEC1866_RS07840 or WP_000187445.1.
- D-Mannonate + NAD+ <-> D-Fructuronate + H+ + NADH in the cytosol. Mannonate oxidoreductase (EC 1.1.1.57), encoded by (ECEC1866_RS16870 or ECEC1866_RS01790) or WP_000208194.1.
- D-Galacturonate <-> D-Tagaturonate in the cytosol. glucuronate isomerase (D-galacturonate) (EC 5.3.1.12), encoded by WP_000187445.1 or ECEC1866_RS07840.
- D-Altronate + NAD+ <-> H+ + NADH + D-Tagaturonate in the cytosol. tagaturonate reductase (EC 1.1.1.58), encoded by ECEC1866_RS16990 or WP_000854633.1.
- 3-keto-L-gulonate-6-phosphate + H+ -> CO2 + L-Xylulose 5-phosphate in the cytosol. 3-keto-L-gulonate 6-phosphate decarboxylase (EC 4.1.1.85), encoded by ECEC1866_RS11305.
- L-Ribulose 5-phosphate <-> L-Xylulose 5-phosphate in the cytosol. L-ribulose-5-phosphate 3-epimerase (EC 5.1.3.22, 5.-.-.-), encoded by 1005551.3.4000_38.peg.
- H+ + (R)-lactaldehyde + NADH <-> (R)-propane-1,2-diol + NAD+ in the cytosol. lacaldehyde reductase (R-propane-1,2-diol forming) (EC 1.1.1.77), encoded by ECEC1866_RS09345 or WP_000013596.1.
- H+ + (R)-lactaldehyde + NADPH <-> (R)-propane-1,2-diol + NADP+ in the cytosol. Lacaldehyde reductase (R-propane-1,2-diol forming), NADPH (EC 1.1.1.21), encoded by WP_001186359.1.
- D-Mannonate -> 2-Dehydro-3-deoxy-D-gluconate + H2O in the cytosol. D-mannonate hydrolyase (EC 4.2.1.8), encoded by WP_000438581.1 or ECEC1866_RS01795.
- ATP + D-ribulose 5-phosphate(2-) <-> ADP + H+ + D-Ribulose 1,5-bisphosphate in the cytosol. ATP:D-ribulose-5-phosphate 1-phosphotransferase (EC 2.7.1.19), encoded by WP_001274677.1 or ECEC1866_RS01430.
- L-Ribulose 5-phosphate <-> D-xylulose 5-phosphate(2-) in the cytosol. L-ribulose-phosphate 4-epimerase (EC 5.1.3.4), encoded by (ECEC1866_RS01065 or WP_000888654.1) or WP_001453082.1.
- ATP + L-xylulose <-> ADP + H+ + L-Xylulose 1-phosphate in the cytosol. Rhamnulokinase (EC 2.7.1.5), encoded by WP_000144081.1 or ECEC1866_RS03635.
- UDPglucose <-> H2O + UDP-4-dehydro-6-deoxy-D-glucose in the cytosol. UDP-glucose 4,6-hydro-lyase (UDP-4-dehydro-6-deoxy-D-glucose-forming), encoded by WP_000438581.1 or ECEC1866_RS01795.
- H2O + 2 NAD+ + UDPglucose <-> 3 H+ + 2 NADH + UDP-D-glucuronate in the cytosol. UDPglucoseNAD+ oxidoreductase (EC 1.1.1.22), encoded by WP_000704871.1 or ECEC1866_RS13855.
- aldehydo-D-xylose <-> D-xylulose in the cytosol. xylose isomerase (EC 5.3.1.5), encoded by (WP_001149589.1 or ECEC1866_RS05495) or (WP_000789986.1 or ECEC1866_RS03015).